One subsystem of 49688 (SBRG/Pseudomonas_putida_GEMs), a genome-scale metabolic model of an organism or community that the file does not name: 17 reactions and 29 genes.
The model file names no subsystems; reactions are grouped by the subsystem or pathway that their identifiers have in BiGG, VMH, KEGG or MetaCyc, so a group may be only a fragment of its pathway.

- 4-Hydroxybenzoate + H+ + Nicotinamide adenine dinucleotide phosphate - reduced + O2 → 3,4-Dihydroxybenzoate + H2O + Nicotinamide adenine dinucleotide phosphate in the cytosol. 4 hydroxybenzoate NADPHoxygen oxidoreductase 3 hydroxylating (EC 1.14.13.2), encoded by PP_3537.
- 3,4-Dihydroxybenzoate + O2 → Cis,cis-Butadiene-1,2,4-tricarboxylate + 2 H+ in the cytosol. protocatechuate 3 4 dioxygenase (EC 1.13.11.3), encoded by PP_4655 and PP_4656.
- Cis,cis-Butadiene-1,2,4-tricarboxylate + H+ → 4-Carboxymuconolactone in the cytosol. 3 carboxy cis cis muconate cycloisomerase (EC 5.5.1.2), encoded by PP_1379.
- 4-Carboxymuconolactone + H+ → 5-Oxo-4,5-dihydrofuran-2-acetate + CO2 in the cytosol. 4 carboxymuconolactone decarboxylase (EC 4.1.1.44), encoded by PP_1381 or PP_3648.
- Mucolactone ⇌ 5-Oxo-4,5-dihydrofuran-2-acetate in the cytosol. mucolactone isomerase (EC 5.3.3.4), encoded by PP_3714.
- 5-Oxo-4,5-dihydrofuran-2-acetate + H2O → 3-Oxoadipate + H+ in the cytosol. 3 oxoadipate enol lactone hydrolase (EC 3.1.1.24), encoded by PP_1380.
- 3-Oxoadipate + Succinyl-CoA → 3-Oxoadipyl-CoA + Succinate in the cytosol. 3 oxoadipate CoA transferase (EC 2.8.3.6), encoded by (PP_3951 and PP_3952) or 31800_03943.
- Benzoate + H+ + Nicotinamide adenine dinucleotide - reduced + O2 → Cis-1,2-Dihydroxycyclohexa-3,5-diene-1-carboxylate + Nicotinamide adenine dinucleotide in the cytosol. benzoate 1 2 dioxygenase (EC 1.14.12.10), encoded by (pWW0_102 and pWW0_101 and pWW0_100) or (PP_3161 and PP_3162 and PP_3163).
- Cis-1,2-Dihydroxycyclohexa-3,5-diene-1-carboxylate + Nicotinamide adenine dinucleotide → Catechol + CO2 + Nicotinamide adenine dinucleotide - reduced in the cytosol. 1 2 dihydrodihydroxybenzoate dehydrogenase (EC 1.3.1.25), encoded by PP_3164 or pWW0_099.
- Catechol + O2 → Cis,cis-Muconate + 2 H+ in the cytosol. catechol 1 2 dioxygenase (EC 1.13.11.1), encoded by PP_3166 or PP_3713.
- Cis,cis-Muconate + H+ ⇌ Mucolactone in the cytosol. muconate cycloisomerase (EC 5.5.1.1), encoded by PP_3715.
- Coniferol + Nicotinamide adenine dinucleotide → Coniferyl aldehyde + H+ + Nicotinamide adenine dinucleotide - reduced in the cytosol. coniferyl alcohol dehydrogenase, encoded by PP_2426.
- Coniferyl aldehyde + H2O + Nicotinamide adenine dinucleotide → Ferulate + 2 H+ + Nicotinamide adenine dinucleotide - reduced in the cytosol. coniferyl aldehyde dehydrogenase (EC 1.2.1.68), encoded by PP_5120.
- 3-Dehydroshikimate → 3,4-Dihydroxybenzoate + H2O in the cytosol. dehydroshikimate dehydratase (EC 4.2.1.118), encoded by PP_2554 or 12633_04107.
- H2O + Nicotinamide adenine dinucleotide + Vanillin → 2 H+ + Nicotinamide adenine dinucleotide - reduced + Vanillate in the cytosol. VanillinNAD oxidoreductase (EC 1.2.1.67), encoded by PP_3357.
- H+ + Nicotinamide adenine dinucleotide - reduced + O2 + Vanillate → 3,4-Dihydroxybenzoate + Formaldehyde + H2O + Nicotinamide adenine dinucleotide in the cytosol. vanillateoxygen oxidoreductase demethylating (EC 1.14.13.82), encoded by PP_3736 and PP_3737.
- 3,4-dihydroxybenzaldehyde + H2O + Nicotinamide adenine dinucleotide → 3,4-Dihydroxybenzoate + 2 H+ + Nicotinamide adenine dinucleotide - reduced in the cytosol. Vanillin NAD oxidoreductase 34dhbald (EC 1.2.1.67), encoded by PP_3357.

Subsystem: Aromatic Compounds Degradation, B Ketoadipate pathway